One subsystem of AGORA2 Tyzzerella nov ERR171258, a genome-scale metabolic model of Tyzzerella nov ERR171258, version 2.01: 37 reactions and 22 genes.

1. Adenylate Kinase, EC 2.7.4.3
   AMP + ATP ⇌ 2 ADP  (cytosol)
   Genes: ERR171258.contigs.RAST.CDS.1566

2. adenylate kinase (Inorganic triphosphate), EC 2.7.4.3
   AMP + triphosphate(5-) ⇌ ADP + Diphosphate  (cytosol)
   Genes: ERR171258.contigs.RAST.CDS.1566

3. ADPribose Diphosphatase, EC 3.6.1.13
   ADPribose + H2O → AMP + 2 H+ + alpha-D-Ribose 5-phosphate  (cytosol)
   Genes: ERR171258.contigs.RAST.CDS.1310

4. Adenylosuccinate Synthase, EC 6.3.4.4
   L-aspartate + GTP + IMP → N6-(1,2-Dicarboxyethyl)-AMP + GDP + 2 H+ + phosphate  (cytosol)
   Genes: ERR171258.contigs.RAST.CDS.2684

5. 3, 5-Bisphosphate Nucleotidase, EC 3.1.3.7, 3.1.3.97
   H2O + adenosine 3,5-bismonophosphate(4-) → AMP + phosphate  (cytosol)

6. ATPcytidine 5-Phosphotransferase, EC 2.7.1.213, 2.7.1.48
   ATP + Cytidine → ADP + CMP + H+  (cytosol)
   Genes: ERR171258.contigs.RAST.CDS.1406 or ERR171258.contigs.RAST.CDS.2448

7. cytidine kinase (GTP), EC 2.7.1.213, 2.7.1.48
   Cytidine + GTP → CMP + GDP + H+  (cytosol)
   Genes: ERR171258.contigs.RAST.CDS.1406 or ERR171258.contigs.RAST.CDS.2448

8. ITPcytidine 5-phosphotransferase, EC 2.7.4.14
   Cytidine + ITP(3-) → CMP + H+ + IDP(3-)  (cytosol)
   Genes: ERR171258.contigs.RAST.CDS.2373 or ERR171258.contigs.RAST.CDS.2021 or ERR171258.contigs.RAST.CDS.830

9. Cytidylate Kinase (CMP), EC 2.7.4.14, 2.7.4.25
   ATP + CMP ⇌ ADP + CDP  (cytosol)
   Genes: ERR171258.contigs.RAST.CDS.2021 or ERR171258.contigs.RAST.CDS.2373 or ERR171258.contigs.RAST.CDS.830

10. Nucleoside-Diphosphate Kinase (ATP:CDP), EC 2.7.4.6
   ATP + CDP ⇌ ADP + CTP  (cytosol)

11. ribonucleoside-triphosphate reductase (CTP), EC 1.17.4.2
   CTP + Reduced thioredoxin → dCTP + H2O + Oxidized thioredoxin  (cytosol)
   Genes: ERR171258.contigs.RAST.CDS.2465 or ERR171258.contigs.RAST.CDS.1679

12. Ribonucleoside-Diphosphate Reductase (CDP), EC 1.17.4.1
   CDP + Reduced thioredoxin → dCDP + H2O + Oxidized thioredoxin  (cytosol)
   Genes: ERR171258.contigs.RAST.CDS.949 or ERR171258.contigs.RAST.CDS.950

13. Cytidylate Kinase (dCMP), EC 2.7.4.13, 2.7.4.14, 2.7.4.25
   ATP + dCMP ⇌ ADP + dCDP  (cytosol)
   Genes: ERR171258.contigs.RAST.CDS.2021 or ERR171258.contigs.RAST.CDS.2373 or ERR171258.contigs.RAST.CDS.830

14. Deoxyadenosine Deaminase, EC 3.5.4.4
   2-deoxyadenosine + H2O + H+ → Deoxyinosine + Ammonium  (cytosol)
   Genes: ERR171258.contigs.RAST.CDS.616

15. Deoxyguanylate Kinase (dGMP:ATP), EC 2.7.4.12, 2.7.4.13, 2.7.4.8
   ATP + dGMP ⇌ ADP + dGDP  (cytosol)
   Genes: ERR171258.contigs.RAST.CDS.595 or ERR171258.contigs.RAST.CDS.1469

16. Deoxyuridine Phosphorylase, EC 2.4.2.1, 2.4.2.2, 2.4.2.3, 2.4.2.4
   Deoxyuridine + phosphate ⇌ 2-Deoxy-D-ribose 1-phosphate + uracil  (cytosol)
   Genes: ERR171258.contigs.RAST.CDS.612

17. IMP Dehydrogenase, EC 1.1.1.205
   H2O + IMP + NAD+ → H+ + NADH + Xanthosine 5-phosphate  (cytosol)
   Genes: ERR171258.contigs.RAST.CDS.2389 or ERR171258.contigs.RAST.CDS.2731

18. GMP Synthase, EC 6.3.5.2
   ATP + L-glutamine + H2O + Xanthosine 5-phosphate → AMP + L-glutamate + GMP + 2 H+ + Diphosphate  (cytosol)
   Genes: ERR171258.contigs.RAST.CDS.535

19. Guanylate Kinase (GMP:ATP), EC 2.7.4.8
   ATP + GMP ⇌ ADP + GDP  (cytosol)
   Genes: ERR171258.contigs.RAST.CDS.595 or ERR171258.contigs.RAST.CDS.1469

20. guanylate kinase (GMPdATP), EC 2.7.4.8
   dATP + GMP ⇌ dADP + GDP  (cytosol)
   Genes: ERR171258.contigs.RAST.CDS.595 or ERR171258.contigs.RAST.CDS.1469

21. ATP:AMP Phosphotransferase Ec:2.7.4.11
   ATP + dAMP(2-) ⇌ ADP + dADP  (cytosol)
   Genes: ERR171258.contigs.RAST.CDS.1566

22. Nucleoside-Diphosphate Kinase (ATP:GDP), EC 2.7.4.6
   ATP + GDP ⇌ ADP + GTP  (cytosol)

23. Nucleoside-Diphosphate Kinase (ATP:UDP), EC 2.7.4.6
   ATP + UDP ⇌ ADP + UTP  (cytosol)

24. CTP Synthase (NH3), EC 6.3.4.2
   ATP + Ammonium + UTP → ADP + CTP + 2 H+ + phosphate  (cytosol)
   Genes: ERR171258.contigs.RAST.CDS.1756

25. UTPcytidine 5-phosphotransferase, EC 2.7.1.48
   Cytidine + UTP → CMP + H+ + UDP  (cytosol)
   Genes: ERR171258.contigs.RAST.CDS.1406 or ERR171258.contigs.RAST.CDS.2448

26. ribonucleoside-triphosphate reductase (UTP), EC 1.17.4.2
   Reduced thioredoxin + UTP → dUTP + H2O + Oxidized thioredoxin  (cytosol)
   Genes: ERR171258.contigs.RAST.CDS.2465 or ERR171258.contigs.RAST.CDS.1679

27. Purine-Nucleoside Phosphorylase (Adenosine), EC 2.4.2.1
   Adenosine + phosphate ⇌ Adenine + alpha-D-Ribose 1-phosphate  (cytosol)
   Genes: ERR171258.contigs.RAST.CDS.612

28. Purine-Nucleoside Phosphorylase (Xanthosine), EC 2.4.2.-, 2.4.2.1
   phosphate + xanthosine ⇌ alpha-D-Ribose 1-phosphate + Xanthine  (cytosol)
   Genes: ERR171258.contigs.RAST.CDS.612

29. Ribonucleoside-Diphosphate Reductase (ADP), EC 1.17.4.1
   ADP + Reduced thioredoxin → dADP + H2O + Oxidized thioredoxin  (cytosol)
   Genes: ERR171258.contigs.RAST.CDS.949 or ERR171258.contigs.RAST.CDS.950

30. Ribonucleoside-Diphosphate Reductase (GDP), EC 1.17.4.1
   GDP + Reduced thioredoxin → dGDP + H2O + Oxidized thioredoxin  (cytosol)
   Genes: ERR171258.contigs.RAST.CDS.949 or ERR171258.contigs.RAST.CDS.950

31. Ribonucleoside-Diphosphate Reductase (UDP), EC 1.17.4.1
   Reduced thioredoxin + UDP → dUDP + H2O + Oxidized thioredoxin  (cytosol)
   Genes: ERR171258.contigs.RAST.CDS.949 or ERR171258.contigs.RAST.CDS.950

32. ribonucleoside-triphosphate reductase (ATP), EC 1.17.4.2
   ATP + Reduced thioredoxin → dATP + H2O + Oxidized thioredoxin  (cytosol)
   Genes: ERR171258.contigs.RAST.CDS.1679 or ERR171258.contigs.RAST.CDS.2465

33. ribonucleoside-triphosphate reductase (GTP), EC 1.17.4.2
   GTP + Reduced thioredoxin → dGTP + H2O + Oxidized thioredoxin  (cytosol)
   Genes: ERR171258.contigs.RAST.CDS.1679 or ERR171258.contigs.RAST.CDS.2465

34. Thymidylate Synthase, EC 2.1.1.45
   dUMP + 5,10-Methylenetetrahydrofolate → 7,8-Dihydrofolate + dTMP  (cytosol)
   Genes: ERR171258.contigs.RAST.CDS.1019

35. DTMP Kinase, EC 2.7.4.12, 2.7.4.13, 2.7.4.9
   ATP + dTMP → ADP + dTDP  (cytosol)
   Genes: ERR171258.contigs.RAST.CDS.2106

36. Nucleoside-Diphosphate Kinase (ATP:dTDP), EC 2.7.4.6
   ATP + dTDP ⇌ ADP + dTTP  (cytosol)

37. UMP Kinase, EC 2.7.4.14, 2.7.4.22, 2.7.4.4
   ATP + UMP ⇌ ADP + UDP  (cytosol)

Genes: ERR171258.contigs.RAST.CDS.1566, ERR171258.contigs.RAST.CDS.1310, ERR171258.contigs.RAST.CDS.2684, ERR171258.contigs.RAST.CDS.1756, ERR171258.contigs.RAST.CDS.1406, ERR171258.contigs.RAST.CDS.2448, ERR171258.contigs.RAST.CDS.2373, ERR171258.contigs.RAST.CDS.2021, ERR171258.contigs.RAST.CDS.830, ERR171258.contigs.RAST.CDS.616, ERR171258.contigs.RAST.CDS.595, ERR171258.contigs.RAST.CDS.1469, ERR171258.contigs.RAST.CDS.2106, ERR171258.contigs.RAST.CDS.612, ERR171258.contigs.RAST.CDS.535, ERR171258.contigs.RAST.CDS.2389, ERR171258.contigs.RAST.CDS.2731, ERR171258.contigs.RAST.CDS.949, ERR171258.contigs.RAST.CDS.950, ERR171258.contigs.RAST.CDS.1679, ERR171258.contigs.RAST.CDS.2465, ERR171258.contigs.RAST.CDS.1019

Subsystem: Nucleotide interconversion